L-tyrosine degradation III in Brevundimonas naejangsanensis
Subsystem of Brevundimonas-naejangsanensis (paromita98/RECONSTRUCTION-OF-GENOME-SCALE-METABOLIC-MODEL), a genome-scale metabolic model of Brevundimonas naejangsanensis. It holds 22 reactions and 1 gene.

- 2-Oxoglutarate + L-Tryptophan ⇌ L-Glutamate + Indolepyruvate in the cytosol. L-Tryptophan:2-oxoglutarate aminotransferase (EC 2.6.1.1, 2.6.1.57, 2.6.1.27), encoded by NZ_CP032707_1_2413705_2412515. KEGG R00684; MetaNetX MNXR104947.
- 2-Oxoglutarate + L-Phenylalanine ⇌ L-Glutamate + Phenylpyruvate in the cytosol. L-Phenylalanine:2-oxoglutarate aminotransferase (EC 2.6.1.1, 2.6.1.57, 2.6.1.27), encoded by NZ_CP032707_1_2413705_2412515. MetaNetX MNXR102631.
- 2-Oxoglutarate + 5-Hydroxy-L-tryptophan ⇌ L-Glutamate + 5-Hydroxyindolepyruvate in the cytosol. 5-Hydroxy-L-tryptophan:2-oxoglutarate aminotransferase (EC 2.6.1.1, 2.6.1.57, 2.6.1.27), encoded by NZ_CP032707_1_2413705_2412515. MetaNetX MNXR107675.
- Pyruvate + L-Phenylalanine ⇌ L-Alanine + Phenylpyruvate in the cytosol. L-phenylalanine:pyruvate aminotransferase (EC 2.6.1.58), no gene assigned. MetaNetX MNXR106646.
- Pyruvate + L-Tyrosine ⇌ L-Alanine + p-hydroxyphenylpyruvate in the cytosol. L-tyrosine:pyruvate aminotransferase (EC 2.6.1.58), no gene assigned.
- NAD + Ethanol ⇌ H+ + NADH + Acetaldehyde in the cytosol. Ethanol:NAD+ oxidoreductase (EC 1.1.1.1), no gene assigned. KEGG R00754; MetaNetX MNXR95725.
- NAD + Glycerol ⇌ H+ + NADH + D-Glyceraldehyde in the cytosol. Glycerol:NAD+ oxidoreductase (EC 1.1.1.1), no gene assigned. KEGG R01036; MetaNetX MNXR95709.
- NAD + Retinol ⇌ H+ + NADH + Retinal in the cytosol. Retinol:NAD+ oxidoreductase (EC 1.1.1.1), no gene assigned. KEGG R02124; MetaNetX MNXR103439.
- H+ + NADH + Propanal ⇌ NAD + Optal in the cytosol. Propane-1,3-diol:NAD+ 1-oxidoreductase (EC 1.1.1.1), no gene assigned. KEGG R02377; MetaNetX MNXR95727.
- NAD + 2-phenylethanol ⇌ H+ + NADH + alpha-Tolualdehyde in the cytosol. Phenylethylalcohol:NAD+ oxidoreductase (EC 1.1.1.1), no gene assigned. KEGG R02611; MetaNetX MNXR95722.
- NAD + Tyrosol ⇌ H+ + NADH + 4-Hydroxyphenylacetaldehyde in the cytosol. 4-Hydroxyphenylethanol:NAD+ oxidoreductase (EC 1.1.1.1), no gene assigned. KEGG R04304; MetaNetX MNXR108795.
- NAD + 5beta-Cholestane-3alpha,7alpha,26-triol ⇌ H+ + NADH + 3alpha,7alpha-Dihydroxy-5beta-cholestan-26-al in the cytosol. rxn03282 (EC 1.1.1.1), no gene assigned. KEGG R04805; MetaNetX MNXR109129.
- NAD + 3,4-Dihydroxyphenylethyleneglycol ⇌ H+ + NADH + 3,4-Dihydroxymandelaldehyde in the cytosol. 3,4-Dihydroxyphenylethyleneglycol:NAD+ oxidoreductase (EC 1.1.1.1), no gene assigned. KEGG R04880; MetaNetX MNXR94833.
- NAD + Isoamyl alcohol ⇌ H+ + NADH + 3-Methylbutanal in the cytosol. 3-Methylbutanol:NAD(P) oxidoreductase (EC 1.1.1.1), no gene assigned. MetaNetX MNXR95720.
- NAD + 1-Naphthalenemethanol ⇌ H+ + NADH + 1-Naphthaldehyde in the cytosol. 1-hydroxymethylnaphthalene:NAD+ oxidoreductase (EC 1.1.1.1), no gene assigned. KEGG R06917; MetaNetX MNXR110642.
- NAD + (2-Naphthyl)methanol ⇌ H+ + NADH + 2-Naphthaldehyde in the cytosol. (2-naphthyl)methanol:NAD+ oxidoreductase (EC 1.1.1.1), no gene assigned. KEGG R06927; MetaNetX MNXR110652.
- H+ + NADH + Chloral hydrate → H2O + NAD + Trichloroethanol in the cytosol. Trichloroethanol:NAD+ oxidoreductase (EC 1.1.1.1), no gene assigned. KEGG R07105; MetaNetX MNXR110813.
- H+ + NADH + Aldophosphamide ⇌ NAD + Alcophosphamide in the cytosol. alcophosphamide:NAD+ oxidoreductase (EC 1.1.1.1), no gene assigned. KEGG R08281; MetaNetX MNXR111836.
- NAD + 2-Phenyl-1,3-propanediol monocarbamate ⇌ H+ + NADH + 3-Carbamoyl-2-phenylpropionaldehyde in the cytosol. 2-phenyl-1,3-propanediol monocarbamate:NAD+ oxidoreductase (EC 1.1.1.1), no gene assigned. KEGG R08306; MetaNetX MNXR111858.
- NAD + 4-Hydroxy-5-phenyltetrahydro-1,3-oxazin-2-one ⇌ H+ + NADH + 5-Phenyl-1,3-oxazinane-2,4-dione in the cytosol. 4-hydroxy-5-phenyltetrahydro-1,3-oxazin-2-one:NAD+ oxidoreductase (EC 1.1.1.1), no gene assigned. KEGG R08310; MetaNetX MNXR111862.
- NAD + trans-3-Chloro-2-propene-1-ol ⇌ H+ + NADH + 3-Chloroallyl aldehyde in the cytosol. trans-3-Chloro-2-propene-1-ol:NAD+ oxidoreductase (EC 1.1.1.1), no gene assigned. KEGG R05233; MetaNetX MNXR109409.
- NAD + cis-3-Chloro-2-propene-1-ol ⇌ H+ + NADH + cis-3-Chloroallyl aldehyde in the cytosol. cis-3-Chloro-2-propene-1-ol:NAD+ oxidoreductase (EC 1.1.1.1), no gene assigned. KEGG R05234; MetaNetX MNXR109410.